Complex alcohol metabolism in Saccharomyces cerevisiae S288C
Subsystem of Model Exported from COBRA Toolbox (hongzhonglu/yeast_GEM_multi_omics_analysis), a genome-scale metabolic model of Saccharomyces cerevisiae S288C. It holds 16 reactions and 14 genes.

- 3-methyl-2-oxobutanoate + H+ → carbon dioxide + isobutyraldehyde in the cytoplasm. 3-methyl-2-oxobutanoate decarboxylase, encoded by PDC6 or PDC1 or PDC5.
- H+ + isobutyraldehyde + NADH → isobutanol + NAD in the cytoplasm. aldehyde dehydrogenase (isobutyl alcohol, NAD), encoded by ADH5 or SFA1 or ADH1.
- acetyl-CoA + isobutanol → coenzyme A + isobutyl acetate in the cytoplasm. alcohol acetyltransferase (isobutyl alcohol), encoded by ATF2 or ATF1.
- H+ + isobutyraldehyde + NADPH → isobutanol + NADP(+) in the cytoplasm. aldehyde dehydrogenase (isobutyl alcohol, NADP), encoded by ADH7 or ADH6.
- (S)-3-methyl-2-oxopentanoate + H+ → 2-methylbutanal + carbon dioxide in the cytoplasm. 3-methyl-2-oxopentanoate decarboxylase, encoded by THI3 or PDC6 or PDC1 or PDC5.
- 2-methylbutanal + H+ + NADH → 2-methylbutanol + NAD in the cytoplasm. aldehyde dehydrogenase (2-methylbutanol, NAD), encoded by ADH5 or SFA1 or ADH1.
- 2-methylbutanol + acetyl-CoA → 2-methylbutyl acetate + coenzyme A in the cytoplasm. alcohol acetyltransferase (2-methylbutanol), encoded by ATF2 or ATF1.
- 2-methylbutanal + H+ + NADPH → 2-methylbutanol + NADP(+) in the cytoplasm. aldehyde dehydrogenase (2-methylbutanol, NADP), encoded by ADH7 or YPR1 or ADH6.
- acetyl-CoA + ethanol → coenzyme A + ethyl acetate in the cytoplasm. alcohol acetyltransferase (ethanol), encoded by ATF2 or ATF1.
- 2-phenylethanol + acetyl-CoA → coenzyme A + phenethyl acetate in the cytoplasm. alcohol acetyltransferase (phenylethanol alcohol), encoded by ATF2 or ATF1.
- 2-methylbutanal + H+ + NADH → 2-methylbutanol + NAD in the cytoplasm. aldehyde dehydrogenase (2-methylbutanol, NAD), encoded by ADH4 or ADH3.
- 3-methylbutanal + H+ + NADH → isoamylol + NAD in the cytoplasm. aldehyde dehydrogenase (isoamyl alcohol, NAD), encoded by ADH5 or SFA1 or ADH1. MetaNetX ID curated (PR #220)
- acetyl-CoA + isoamylol → coenzyme A + isoamyl acetate in the cytoplasm. alcohol acetyltransferase (isoamyl alcohol), encoded by ATF2 or ATF1.
- 3-methylbutanal + H+ + NADH → isoamylol + NAD in the cytoplasm. aldehyde dehydrogenase (isoamyl alcohol, NAD), encoded by ADH4 or ADH3. MetaNetX ID curated (PR #220)
- 3-methylbutanal + H+ + NADPH → isoamylol + NADP(+) in the cytoplasm. aldehyde dehydrogenase (isoamyl alcohol, NADP), encoded by ADH7 or ADH6. MetaNetX ID curated (PR #220)
- H+ + isobutyraldehyde + NADH → isobutanol + NAD in the cytoplasm. aldehyde dehydrogenase (isobutyl alcohol, NAD), encoded by ADH4 or ADH3.

Genes: PDC6, PDC1, PDC5, THI3, ATF2, ATF1, ADH5, SFA1, ADH1, ADH4, ADH3, ADH7, YPR1, ADH6